ecModel (SysBioChalmers/EnzymeConstrained_humanModels): Fatty acid activation (cytosolic) (part 1 of 3)
Organism: Homo sapiens
589 reactions and 6 genes.

1. (arm) (arm_HMR_0263)
   ATP + CoA + oleate → pmet_HMR_0263  (cytosol)
   Genes: ACSL4 or ACSL3 or ACSL1 or ACSL5

2. (No1) (HMR_0263No1)
   0.0095785 prot_O60488 [extracellular] + pmet_HMR_0263 [cytosol] → AMP [cytosol] + oleoyl-CoA [cytosol] + PPi [cytosol]
   Genes: ACSL4

3. (No2) (HMR_0263No2)
   0.0095785 prot_O95573 [extracellular] + pmet_HMR_0263 [cytosol] → AMP [cytosol] + oleoyl-CoA [cytosol] + PPi [cytosol]
   Genes: ACSL3

4. (No3) (HMR_0263No3)
   0.0095785 prot_P33121 [extracellular] + pmet_HMR_0263 [cytosol] → AMP [cytosol] + oleoyl-CoA [cytosol] + PPi [cytosol]
   Genes: ACSL1

5. (No4) (HMR_0263No4)
   0.0095785 prot_Q9ULC5 [extracellular] + pmet_HMR_0263 [cytosol] → AMP [cytosol] + oleoyl-CoA [cytosol] + PPi [cytosol]
   Genes: ACSL5

6. (arm) (arm_HMR_0188)
   AMP + lauroyl-CoA + PPi → pmet_HMR_0188  (cytosol)
   Genes: ACSL4 or ACSL3 or ACSL1 or ACSL5

7. (No1) (HMR_0188No1)
   pmet_HMR_0188 [cytosol] + 0.00023148 prot_O60488 [extracellular] → ATP [cytosol] + CoA [cytosol] + lauric acid [cytosol]
   Genes: ACSL4

8. (reversible) (arm) (arm_HMR_0188_REV)
   ATP + CoA + lauric acid → pmet_HMR_0188_REV  (cytosol)
   Genes: ACSL4 or ACSL3 or ACSL1 or ACSL5

9. (reversible) (No1) (HMR_0188_REVNo1)
   0.0095785 prot_O60488 [extracellular] + pmet_HMR_0188_REV [cytosol] → AMP [cytosol] + lauroyl-CoA [cytosol] + PPi [cytosol]
   Genes: ACSL4

10. (reversible) (No2) (HMR_0188_REVNo2)
   0.0095785 prot_O95573 [extracellular] + pmet_HMR_0188_REV [cytosol] → AMP [cytosol] + lauroyl-CoA [cytosol] + PPi [cytosol]
   Genes: ACSL3

11. (reversible) (No3) (HMR_0188_REVNo3)
   0.0095785 prot_P33121 [extracellular] + pmet_HMR_0188_REV [cytosol] → AMP [cytosol] + lauroyl-CoA [cytosol] + PPi [cytosol]
   Genes: ACSL1

12. (reversible) (No4) (HMR_0188_REVNo4)
   0.0095785 prot_Q9ULC5 [extracellular] + pmet_HMR_0188_REV [cytosol] → AMP [cytosol] + lauroyl-CoA [cytosol] + PPi [cytosol]
   Genes: ACSL5

13. (No2) (HMR_0188No2)
   pmet_HMR_0188 [cytosol] + 0.00023148 prot_O95573 [extracellular] → ATP [cytosol] + CoA [cytosol] + lauric acid [cytosol]
   Genes: ACSL3

14. (No3) (HMR_0188No3)
   pmet_HMR_0188 [cytosol] + 0.00023148 prot_P33121 [extracellular] → ATP [cytosol] + CoA [cytosol] + lauric acid [cytosol]
   Genes: ACSL1

15. (No4) (HMR_0188No4)
   pmet_HMR_0188 [cytosol] + 0.00023148 prot_Q9ULC5 [extracellular] → ATP [cytosol] + CoA [cytosol] + lauric acid [cytosol]
   Genes: ACSL5

16. (arm) (arm_HMR_0192)
   AMP + PPi + tridecanoyl-CoA → pmet_HMR_0192  (cytosol)
   Genes: ACSL4 or ACSL3 or ACSL1 or ACSL5

17. (No1) (HMR_0192No1)
   0.00023148 prot_O60488 [extracellular] + pmet_HMR_0192 [cytosol] → ATP [cytosol] + CoA [cytosol] + tridecylic acid [cytosol]
   Genes: ACSL4

18. (reversible) (arm) (arm_HMR_0192_REV)
   ATP + CoA + tridecylic acid → pmet_HMR_0192_REV  (cytosol)
   Genes: ACSL4 or ACSL3 or ACSL1 or ACSL5

19. (reversible) (No1) (HMR_0192_REVNo1)
   0.0095785 prot_O60488 [extracellular] + pmet_HMR_0192_REV [cytosol] → AMP [cytosol] + PPi [cytosol] + tridecanoyl-CoA [cytosol]
   Genes: ACSL4

20. (reversible) (No2) (HMR_0192_REVNo2)
   0.0095785 prot_O95573 [extracellular] + pmet_HMR_0192_REV [cytosol] → AMP [cytosol] + PPi [cytosol] + tridecanoyl-CoA [cytosol]
   Genes: ACSL3

21. (reversible) (No3) (HMR_0192_REVNo3)
   0.0095785 prot_P33121 [extracellular] + pmet_HMR_0192_REV [cytosol] → AMP [cytosol] + PPi [cytosol] + tridecanoyl-CoA [cytosol]
   Genes: ACSL1

22. (reversible) (No4) (HMR_0192_REVNo4)
   0.0095785 prot_Q9ULC5 [extracellular] + pmet_HMR_0192_REV [cytosol] → AMP [cytosol] + PPi [cytosol] + tridecanoyl-CoA [cytosol]
   Genes: ACSL5

23. (No2) (HMR_0192No2)
   0.00023148 prot_O95573 [extracellular] + pmet_HMR_0192 [cytosol] → ATP [cytosol] + CoA [cytosol] + tridecylic acid [cytosol]
   Genes: ACSL3

24. (No3) (HMR_0192No3)
   0.00023148 prot_P33121 [extracellular] + pmet_HMR_0192 [cytosol] → ATP [cytosol] + CoA [cytosol] + tridecylic acid [cytosol]
   Genes: ACSL1

25. (No4) (HMR_0192No4)
   0.00023148 prot_Q9ULC5 [extracellular] + pmet_HMR_0192 [cytosol] → ATP [cytosol] + CoA [cytosol] + tridecylic acid [cytosol]
   Genes: ACSL5

26. (arm) (arm_HMR_0196)
   AMP + myristoyl-CoA + PPi → pmet_HMR_0196  (cytosol)
   Genes: ACSL4 or ACSL3 or ACSL1 or ACSL5

27. (No1) (HMR_0196No1)
   0.00023148 prot_O60488 [extracellular] + pmet_HMR_0196 [cytosol] → ATP [cytosol] + CoA [cytosol] + myristic acid [cytosol]
   Genes: ACSL4

28. (reversible) (arm) (arm_HMR_0196_REV)
   ATP + CoA + myristic acid → pmet_HMR_0196_REV  (cytosol)
   Genes: ACSL4 or ACSL3 or ACSL1 or ACSL5

29. (reversible) (No1) (HMR_0196_REVNo1)
   0.0095785 prot_O60488 [extracellular] + pmet_HMR_0196_REV [cytosol] → AMP [cytosol] + myristoyl-CoA [cytosol] + PPi [cytosol]
   Genes: ACSL4

30. (reversible) (No2) (HMR_0196_REVNo2)
   0.0095785 prot_O95573 [extracellular] + pmet_HMR_0196_REV [cytosol] → AMP [cytosol] + myristoyl-CoA [cytosol] + PPi [cytosol]
   Genes: ACSL3

31. (reversible) (No3) (HMR_0196_REVNo3)
   0.0095785 prot_P33121 [extracellular] + pmet_HMR_0196_REV [cytosol] → AMP [cytosol] + myristoyl-CoA [cytosol] + PPi [cytosol]
   Genes: ACSL1

32. (reversible) (No4) (HMR_0196_REVNo4)
   0.0095785 prot_Q9ULC5 [extracellular] + pmet_HMR_0196_REV [cytosol] → AMP [cytosol] + myristoyl-CoA [cytosol] + PPi [cytosol]
   Genes: ACSL5

33. (No2) (HMR_0196No2)
   0.00023148 prot_O95573 [extracellular] + pmet_HMR_0196 [cytosol] → ATP [cytosol] + CoA [cytosol] + myristic acid [cytosol]
   Genes: ACSL3

34. (No3) (HMR_0196No3)
   0.00023148 prot_P33121 [extracellular] + pmet_HMR_0196 [cytosol] → ATP [cytosol] + CoA [cytosol] + myristic acid [cytosol]
   Genes: ACSL1

35. (No4) (HMR_0196No4)
   0.00023148 prot_Q9ULC5 [extracellular] + pmet_HMR_0196 [cytosol] → ATP [cytosol] + CoA [cytosol] + myristic acid [cytosol]
   Genes: ACSL5

36. (arm) (arm_HMR_0200)
   (9E)-tetradecenoic acid + ATP + CoA → pmet_HMR_0200  (cytosol)
   Genes: ACSL4 or ACSL3 or ACSL1 or ACSL5

37. (No1) (HMR_0200No1)
   0.0095785 prot_O60488 [extracellular] + pmet_HMR_0200 [cytosol] → (9E)-tetradecenoyl-CoA [cytosol] + AMP [cytosol] + PPi [cytosol]
   Genes: ACSL4

38. (reversible) (arm) (arm_HMR_0200_REV)
   (9E)-tetradecenoyl-CoA + AMP + PPi → pmet_HMR_0200_REV  (cytosol)
   Genes: ACSL4 or ACSL3 or ACSL1 or ACSL5

39. (reversible) (No1) (HMR_0200_REVNo1)
   0.00023148 prot_O60488 [extracellular] + pmet_HMR_0200_REV [cytosol] → (9E)-tetradecenoic acid [cytosol] + ATP [cytosol] + CoA [cytosol]
   Genes: ACSL4

40. (reversible) (No2) (HMR_0200_REVNo2)
   0.00023148 prot_O95573 [extracellular] + pmet_HMR_0200_REV [cytosol] → (9E)-tetradecenoic acid [cytosol] + ATP [cytosol] + CoA [cytosol]
   Genes: ACSL3

41. (reversible) (No3) (HMR_0200_REVNo3)
   0.00023148 prot_P33121 [extracellular] + pmet_HMR_0200_REV [cytosol] → (9E)-tetradecenoic acid [cytosol] + ATP [cytosol] + CoA [cytosol]
   Genes: ACSL1

42. (reversible) (No4) (HMR_0200_REVNo4)
   0.00023148 prot_Q9ULC5 [extracellular] + pmet_HMR_0200_REV [cytosol] → (9E)-tetradecenoic acid [cytosol] + ATP [cytosol] + CoA [cytosol]
   Genes: ACSL5

43. (No2) (HMR_0200No2)
   0.0095785 prot_O95573 [extracellular] + pmet_HMR_0200 [cytosol] → (9E)-tetradecenoyl-CoA [cytosol] + AMP [cytosol] + PPi [cytosol]
   Genes: ACSL3

44. (No3) (HMR_0200No3)
   0.0095785 prot_P33121 [extracellular] + pmet_HMR_0200 [cytosol] → (9E)-tetradecenoyl-CoA [cytosol] + AMP [cytosol] + PPi [cytosol]
   Genes: ACSL1

45. (No4) (HMR_0200No4)
   0.0095785 prot_Q9ULC5 [extracellular] + pmet_HMR_0200 [cytosol] → (9E)-tetradecenoyl-CoA [cytosol] + AMP [cytosol] + PPi [cytosol]
   Genes: ACSL5

46. (arm) (arm_HMR_0204)
   (7Z)-tetradecenoic acid + ATP + CoA → pmet_HMR_0204  (cytosol)
   Genes: ACSL4 or ACSL3 or ACSL1 or ACSL5

47. (No1) (HMR_0204No1)
   0.0095785 prot_O60488 [extracellular] + pmet_HMR_0204 [cytosol] → (7Z)-tetradecenoyl-CoA [cytosol] + AMP [cytosol] + PPi [cytosol]
   Genes: ACSL4

48. (reversible) (arm) (arm_HMR_0204_REV)
   (7Z)-tetradecenoyl-CoA + AMP + PPi → pmet_HMR_0204_REV  (cytosol)
   Genes: ACSL4 or ACSL3 or ACSL1 or ACSL5

49. (reversible) (No1) (HMR_0204_REVNo1)
   0.00023148 prot_O60488 [extracellular] + pmet_HMR_0204_REV [cytosol] → (7Z)-tetradecenoic acid [cytosol] + ATP [cytosol] + CoA [cytosol]
   Genes: ACSL4

50. (reversible) (No2) (HMR_0204_REVNo2)
   0.00023148 prot_O95573 [extracellular] + pmet_HMR_0204_REV [cytosol] → (7Z)-tetradecenoic acid [cytosol] + ATP [cytosol] + CoA [cytosol]
   Genes: ACSL3

51. (reversible) (No3) (HMR_0204_REVNo3)
   0.00023148 prot_P33121 [extracellular] + pmet_HMR_0204_REV [cytosol] → (7Z)-tetradecenoic acid [cytosol] + ATP [cytosol] + CoA [cytosol]
   Genes: ACSL1

52. (reversible) (No4) (HMR_0204_REVNo4)
   0.00023148 prot_Q9ULC5 [extracellular] + pmet_HMR_0204_REV [cytosol] → (7Z)-tetradecenoic acid [cytosol] + ATP [cytosol] + CoA [cytosol]
   Genes: ACSL5

53. (No2) (HMR_0204No2)
   0.0095785 prot_O95573 [extracellular] + pmet_HMR_0204 [cytosol] → (7Z)-tetradecenoyl-CoA [cytosol] + AMP [cytosol] + PPi [cytosol]
   Genes: ACSL3

54. (No3) (HMR_0204No3)
   0.0095785 prot_P33121 [extracellular] + pmet_HMR_0204 [cytosol] → (7Z)-tetradecenoyl-CoA [cytosol] + AMP [cytosol] + PPi [cytosol]
   Genes: ACSL1

55. (No4) (HMR_0204No4)
   0.0095785 prot_Q9ULC5 [extracellular] + pmet_HMR_0204 [cytosol] → (7Z)-tetradecenoyl-CoA [cytosol] + AMP [cytosol] + PPi [cytosol]
   Genes: ACSL5

56. (arm) (arm_HMR_0209)
   5-tetradecenoyl-CoA + AMP + PPi → pmet_HMR_0209  (cytosol)
   Genes: ACSL4 or ACSL3 or ACSL1 or ACSL5

57. (No1) (HMR_0209No1)
   0.00023148 prot_O60488 [extracellular] + pmet_HMR_0209 [cytosol] → ATP [cytosol] + CoA [cytosol] + physeteric acid [cytosol]
   Genes: ACSL4

58. (reversible) (arm) (arm_HMR_0209_REV)
   ATP + CoA + physeteric acid → pmet_HMR_0209_REV  (cytosol)
   Genes: ACSL4 or ACSL3 or ACSL1 or ACSL5

59. (reversible) (No1) (HMR_0209_REVNo1)
   0.0095785 prot_O60488 [extracellular] + pmet_HMR_0209_REV [cytosol] → 5-tetradecenoyl-CoA [cytosol] + AMP [cytosol] + PPi [cytosol]
   Genes: ACSL4

60. (reversible) (No2) (HMR_0209_REVNo2)
   0.0095785 prot_O95573 [extracellular] + pmet_HMR_0209_REV [cytosol] → 5-tetradecenoyl-CoA [cytosol] + AMP [cytosol] + PPi [cytosol]
   Genes: ACSL3

61. (reversible) (No3) (HMR_0209_REVNo3)
   0.0095785 prot_P33121 [extracellular] + pmet_HMR_0209_REV [cytosol] → 5-tetradecenoyl-CoA [cytosol] + AMP [cytosol] + PPi [cytosol]
   Genes: ACSL1

62. (reversible) (No4) (HMR_0209_REVNo4)
   0.0095785 prot_Q9ULC5 [extracellular] + pmet_HMR_0209_REV [cytosol] → 5-tetradecenoyl-CoA [cytosol] + AMP [cytosol] + PPi [cytosol]
   Genes: ACSL5

63. (No2) (HMR_0209No2)
   0.00023148 prot_O95573 [extracellular] + pmet_HMR_0209 [cytosol] → ATP [cytosol] + CoA [cytosol] + physeteric acid [cytosol]
   Genes: ACSL3

64. (No3) (HMR_0209No3)
   0.00023148 prot_P33121 [extracellular] + pmet_HMR_0209 [cytosol] → ATP [cytosol] + CoA [cytosol] + physeteric acid [cytosol]
   Genes: ACSL1

65. (No4) (HMR_0209No4)
   0.00023148 prot_Q9ULC5 [extracellular] + pmet_HMR_0209 [cytosol] → ATP [cytosol] + CoA [cytosol] + physeteric acid [cytosol]
   Genes: ACSL5

66. (arm) (arm_HMR_0213)
   AMP + pentadecanoyl-CoA + PPi → pmet_HMR_0213  (cytosol)
   Genes: ACSL4 or ACSL3 or ACSL1 or ACSL5

67. (No1) (HMR_0213No1)
   0.00023148 prot_O60488 [extracellular] + pmet_HMR_0213 [cytosol] → ATP [cytosol] + CoA [cytosol] + pentadecylic acid [cytosol]
   Genes: ACSL4

68. (reversible) (arm) (arm_HMR_0213_REV)
   ATP + CoA + pentadecylic acid → pmet_HMR_0213_REV  (cytosol)
   Genes: ACSL4 or ACSL3 or ACSL1 or ACSL5

69. (reversible) (No1) (HMR_0213_REVNo1)
   0.0095785 prot_O60488 [extracellular] + pmet_HMR_0213_REV [cytosol] → AMP [cytosol] + pentadecanoyl-CoA [cytosol] + PPi [cytosol]
   Genes: ACSL4

70. (reversible) (No2) (HMR_0213_REVNo2)
   0.0095785 prot_O95573 [extracellular] + pmet_HMR_0213_REV [cytosol] → AMP [cytosol] + pentadecanoyl-CoA [cytosol] + PPi [cytosol]
   Genes: ACSL3

71. (reversible) (No3) (HMR_0213_REVNo3)
   0.0095785 prot_P33121 [extracellular] + pmet_HMR_0213_REV [cytosol] → AMP [cytosol] + pentadecanoyl-CoA [cytosol] + PPi [cytosol]
   Genes: ACSL1

72. (reversible) (No4) (HMR_0213_REVNo4)
   0.0095785 prot_Q9ULC5 [extracellular] + pmet_HMR_0213_REV [cytosol] → AMP [cytosol] + pentadecanoyl-CoA [cytosol] + PPi [cytosol]
   Genes: ACSL5

73. (No2) (HMR_0213No2)
   0.00023148 prot_O95573 [extracellular] + pmet_HMR_0213 [cytosol] → ATP [cytosol] + CoA [cytosol] + pentadecylic acid [cytosol]
   Genes: ACSL3

74. (No3) (HMR_0213No3)
   0.00023148 prot_P33121 [extracellular] + pmet_HMR_0213 [cytosol] → ATP [cytosol] + CoA [cytosol] + pentadecylic acid [cytosol]
   Genes: ACSL1

75. (No4) (HMR_0213No4)
   0.00023148 prot_Q9ULC5 [extracellular] + pmet_HMR_0213 [cytosol] → ATP [cytosol] + CoA [cytosol] + pentadecylic acid [cytosol]
   Genes: ACSL5

76. (arm) (arm_HMR_0217)
   AMP + palmitoyl-CoA + PPi → pmet_HMR_0217  (cytosol)
   Genes: ACSL4 or ACSL3 or ACSL1 or ACSL5

77. (No1) (HMR_0217No1)
   0.00023148 prot_O60488 [extracellular] + pmet_HMR_0217 [cytosol] → ATP [cytosol] + CoA [cytosol] + palmitate [cytosol]
   Genes: ACSL4

78. (reversible) (arm) (arm_HMR_0217_REV)
   ATP + CoA + palmitate → pmet_HMR_0217_REV  (cytosol)
   Genes: ACSL4 or ACSL3 or ACSL1 or ACSL5

79. (reversible) (No1) (HMR_0217_REVNo1)
   0.0095785 prot_O60488 [extracellular] + pmet_HMR_0217_REV [cytosol] → AMP [cytosol] + palmitoyl-CoA [cytosol] + PPi [cytosol]
   Genes: ACSL4

80. (reversible) (No2) (HMR_0217_REVNo2)
   0.0095785 prot_O95573 [extracellular] + pmet_HMR_0217_REV [cytosol] → AMP [cytosol] + palmitoyl-CoA [cytosol] + PPi [cytosol]
   Genes: ACSL3

81. (reversible) (No3) (HMR_0217_REVNo3)
   0.0095785 prot_P33121 [extracellular] + pmet_HMR_0217_REV [cytosol] → AMP [cytosol] + palmitoyl-CoA [cytosol] + PPi [cytosol]
   Genes: ACSL1

82. (reversible) (No4) (HMR_0217_REVNo4)
   0.0095785 prot_Q9ULC5 [extracellular] + pmet_HMR_0217_REV [cytosol] → AMP [cytosol] + palmitoyl-CoA [cytosol] + PPi [cytosol]
   Genes: ACSL5

83. (No2) (HMR_0217No2)
   0.00023148 prot_O95573 [extracellular] + pmet_HMR_0217 [cytosol] → ATP [cytosol] + CoA [cytosol] + palmitate [cytosol]
   Genes: ACSL3

84. (No3) (HMR_0217No3)
   0.00023148 prot_P33121 [extracellular] + pmet_HMR_0217 [cytosol] → ATP [cytosol] + CoA [cytosol] + palmitate [cytosol]
   Genes: ACSL1

85. (No4) (HMR_0217No4)
   0.00023148 prot_Q9ULC5 [extracellular] + pmet_HMR_0217 [cytosol] → ATP [cytosol] + CoA [cytosol] + palmitate [cytosol]
   Genes: ACSL5

86. (arm) (arm_HMR_0226)
   AMP + palmitoleoyl-CoA + PPi → pmet_HMR_0226  (cytosol)
   Genes: ACSL4 or ACSL3 or ACSL1 or ACSL5

87. (No1) (HMR_0226No1)
   0.00023148 prot_O60488 [extracellular] + pmet_HMR_0226 [cytosol] → ATP [cytosol] + CoA [cytosol] + palmitolate [cytosol]
   Genes: ACSL4

88. (reversible) (arm) (arm_HMR_0226_REV)
   ATP + CoA + palmitolate → pmet_HMR_0226_REV  (cytosol)
   Genes: ACSL4 or ACSL3 or ACSL1 or ACSL5

89. (reversible) (No1) (HMR_0226_REVNo1)
   0.0095785 prot_O60488 [extracellular] + pmet_HMR_0226_REV [cytosol] → AMP [cytosol] + palmitoleoyl-CoA [cytosol] + PPi [cytosol]
   Genes: ACSL4

90. (reversible) (No2) (HMR_0226_REVNo2)
   0.0095785 prot_O95573 [extracellular] + pmet_HMR_0226_REV [cytosol] → AMP [cytosol] + palmitoleoyl-CoA [cytosol] + PPi [cytosol]
   Genes: ACSL3

91. (reversible) (No3) (HMR_0226_REVNo3)
   0.0095785 prot_P33121 [extracellular] + pmet_HMR_0226_REV [cytosol] → AMP [cytosol] + palmitoleoyl-CoA [cytosol] + PPi [cytosol]
   Genes: ACSL1

92. (reversible) (No4) (HMR_0226_REVNo4)
   0.0095785 prot_Q9ULC5 [extracellular] + pmet_HMR_0226_REV [cytosol] → AMP [cytosol] + palmitoleoyl-CoA [cytosol] + PPi [cytosol]
   Genes: ACSL5

93. (No2) (HMR_0226No2)
   0.00023148 prot_O95573 [extracellular] + pmet_HMR_0226 [cytosol] → ATP [cytosol] + CoA [cytosol] + palmitolate [cytosol]
   Genes: ACSL3

94. (No3) (HMR_0226No3)
   0.00023148 prot_P33121 [extracellular] + pmet_HMR_0226 [cytosol] → ATP [cytosol] + CoA [cytosol] + palmitolate [cytosol]
   Genes: ACSL1

95. (No4) (HMR_0226No4)
   0.00023148 prot_Q9ULC5 [extracellular] + pmet_HMR_0226 [cytosol] → ATP [cytosol] + CoA [cytosol] + palmitolate [cytosol]
   Genes: ACSL5

96. (arm) (arm_HMR_0233)
   7-hexadecenoyl-CoA + AMP + PPi → pmet_HMR_0233  (cytosol)
   Genes: ACSL4 or ACSL3 or ACSL1 or ACSL5

97. (No1) (HMR_0233No1)
   0.00023148 prot_O60488 [extracellular] + pmet_HMR_0233 [cytosol] → 7-palmitoleic acid [cytosol] + ATP [cytosol] + CoA [cytosol]
   Genes: ACSL4

98. (reversible) (arm) (arm_HMR_0233_REV)
   7-palmitoleic acid + ATP + CoA → pmet_HMR_0233_REV  (cytosol)
   Genes: ACSL4 or ACSL3 or ACSL1 or ACSL5

99. (reversible) (No1) (HMR_0233_REVNo1)
   0.0095785 prot_O60488 [extracellular] + pmet_HMR_0233_REV [cytosol] → 7-hexadecenoyl-CoA [cytosol] + AMP [cytosol] + PPi [cytosol]
   Genes: ACSL4

100. (reversible) (No2) (HMR_0233_REVNo2)
   0.0095785 prot_O95573 [extracellular] + pmet_HMR_0233_REV [cytosol] → 7-hexadecenoyl-CoA [cytosol] + AMP [cytosol] + PPi [cytosol]
   Genes: ACSL3

101. (reversible) (No3) (HMR_0233_REVNo3)
   0.0095785 prot_P33121 [extracellular] + pmet_HMR_0233_REV [cytosol] → 7-hexadecenoyl-CoA [cytosol] + AMP [cytosol] + PPi [cytosol]
   Genes: ACSL1

102. (reversible) (No4) (HMR_0233_REVNo4)
   0.0095785 prot_Q9ULC5 [extracellular] + pmet_HMR_0233_REV [cytosol] → 7-hexadecenoyl-CoA [cytosol] + AMP [cytosol] + PPi [cytosol]
   Genes: ACSL5

103. (No2) (HMR_0233No2)
   0.00023148 prot_O95573 [extracellular] + pmet_HMR_0233 [cytosol] → 7-palmitoleic acid [cytosol] + ATP [cytosol] + CoA [cytosol]
   Genes: ACSL3

104. (No3) (HMR_0233No3)
   0.00023148 prot_P33121 [extracellular] + pmet_HMR_0233 [cytosol] → 7-palmitoleic acid [cytosol] + ATP [cytosol] + CoA [cytosol]
   Genes: ACSL1

105. (No4) (HMR_0233No4)
   0.00023148 prot_Q9ULC5 [extracellular] + pmet_HMR_0233 [cytosol] → 7-palmitoleic acid [cytosol] + ATP [cytosol] + CoA [cytosol]
   Genes: ACSL5

106. (arm) (arm_HMR_0237)
   AMP + heptadecanoyl-CoA + PPi → pmet_HMR_0237  (cytosol)
   Genes: ACSL4 or ACSL3 or ACSL1 or ACSL5

107. (No1) (HMR_0237No1)
   0.00023148 prot_O60488 [extracellular] + pmet_HMR_0237 [cytosol] → ATP [cytosol] + CoA [cytosol] + margaric acid [cytosol]
   Genes: ACSL4

108. (reversible) (arm) (arm_HMR_0237_REV)
   ATP + CoA + margaric acid → pmet_HMR_0237_REV  (cytosol)
   Genes: ACSL4 or ACSL3 or ACSL1 or ACSL5

109. (reversible) (No1) (HMR_0237_REVNo1)
   0.0095785 prot_O60488 [extracellular] + pmet_HMR_0237_REV [cytosol] → AMP [cytosol] + heptadecanoyl-CoA [cytosol] + PPi [cytosol]
   Genes: ACSL4

110. (reversible) (No2) (HMR_0237_REVNo2)
   0.0095785 prot_O95573 [extracellular] + pmet_HMR_0237_REV [cytosol] → AMP [cytosol] + heptadecanoyl-CoA [cytosol] + PPi [cytosol]
   Genes: ACSL3

111. (reversible) (No3) (HMR_0237_REVNo3)
   0.0095785 prot_P33121 [extracellular] + pmet_HMR_0237_REV [cytosol] → AMP [cytosol] + heptadecanoyl-CoA [cytosol] + PPi [cytosol]
   Genes: ACSL1

112. (reversible) (No4) (HMR_0237_REVNo4)
   0.0095785 prot_Q9ULC5 [extracellular] + pmet_HMR_0237_REV [cytosol] → AMP [cytosol] + heptadecanoyl-CoA [cytosol] + PPi [cytosol]
   Genes: ACSL5

113. (No2) (HMR_0237No2)
   0.00023148 prot_O95573 [extracellular] + pmet_HMR_0237 [cytosol] → ATP [cytosol] + CoA [cytosol] + margaric acid [cytosol]
   Genes: ACSL3

114. (No3) (HMR_0237No3)
   0.00023148 prot_P33121 [extracellular] + pmet_HMR_0237 [cytosol] → ATP [cytosol] + CoA [cytosol] + margaric acid [cytosol]
   Genes: ACSL1

115. (No4) (HMR_0237No4)
   0.00023148 prot_Q9ULC5 [extracellular] + pmet_HMR_0237 [cytosol] → ATP [cytosol] + CoA [cytosol] + margaric acid [cytosol]
   Genes: ACSL5

116. (arm) (arm_HMR_0241)
   (10Z)-heptadecenoic acid + ATP + CoA → pmet_HMR_0241  (cytosol)
   Genes: ACSL4 or ACSL3 or ACSL1 or ACSL5

117. (No1) (HMR_0241No1)
   0.0095785 prot_O60488 [extracellular] + pmet_HMR_0241 [cytosol] → (10Z)-heptadecenoyl-CoA [cytosol] + AMP [cytosol] + PPi [cytosol]
   Genes: ACSL4

118. (reversible) (arm) (arm_HMR_0241_REV)
   (10Z)-heptadecenoyl-CoA + AMP + PPi → pmet_HMR_0241_REV  (cytosol)
   Genes: ACSL4 or ACSL3 or ACSL1 or ACSL5

119. (reversible) (No1) (HMR_0241_REVNo1)
   0.00023148 prot_O60488 [extracellular] + pmet_HMR_0241_REV [cytosol] → (10Z)-heptadecenoic acid [cytosol] + ATP [cytosol] + CoA [cytosol]
   Genes: ACSL4

120. (reversible) (No2) (HMR_0241_REVNo2)
   0.00023148 prot_O95573 [extracellular] + pmet_HMR_0241_REV [cytosol] → (10Z)-heptadecenoic acid [cytosol] + ATP [cytosol] + CoA [cytosol]
   Genes: ACSL3

121. (reversible) (No3) (HMR_0241_REVNo3)
   0.00023148 prot_P33121 [extracellular] + pmet_HMR_0241_REV [cytosol] → (10Z)-heptadecenoic acid [cytosol] + ATP [cytosol] + CoA [cytosol]
   Genes: ACSL1

122. (reversible) (No4) (HMR_0241_REVNo4)
   0.00023148 prot_Q9ULC5 [extracellular] + pmet_HMR_0241_REV [cytosol] → (10Z)-heptadecenoic acid [cytosol] + ATP [cytosol] + CoA [cytosol]
   Genes: ACSL5

123. (No2) (HMR_0241No2)
   0.0095785 prot_O95573 [extracellular] + pmet_HMR_0241 [cytosol] → (10Z)-heptadecenoyl-CoA [cytosol] + AMP [cytosol] + PPi [cytosol]
   Genes: ACSL3

124. (No3) (HMR_0241No3)
   0.0095785 prot_P33121 [extracellular] + pmet_HMR_0241 [cytosol] → (10Z)-heptadecenoyl-CoA [cytosol] + AMP [cytosol] + PPi [cytosol]
   Genes: ACSL1

125. (No4) (HMR_0241No4)
   0.0095785 prot_Q9ULC5 [extracellular] + pmet_HMR_0241 [cytosol] → (10Z)-heptadecenoyl-CoA [cytosol] + AMP [cytosol] + PPi [cytosol]
   Genes: ACSL5

126. (arm) (arm_HMR_0245)
   9-heptadecenoyl-CoA + AMP + PPi → pmet_HMR_0245  (cytosol)
   Genes: ACSL4 or ACSL3 or ACSL1 or ACSL5

127. (No1) (HMR_0245No1)
   0.00023148 prot_O60488 [extracellular] + pmet_HMR_0245 [cytosol] → 9-heptadecylenic acid [cytosol] + ATP [cytosol] + CoA [cytosol]
   Genes: ACSL4

128. (reversible) (arm) (arm_HMR_0245_REV)
   9-heptadecylenic acid + ATP + CoA → pmet_HMR_0245_REV  (cytosol)
   Genes: ACSL4 or ACSL3 or ACSL1 or ACSL5

129. (reversible) (No1) (HMR_0245_REVNo1)
   0.0095785 prot_O60488 [extracellular] + pmet_HMR_0245_REV [cytosol] → 9-heptadecenoyl-CoA [cytosol] + AMP [cytosol] + PPi [cytosol]
   Genes: ACSL4

130. (reversible) (No2) (HMR_0245_REVNo2)
   0.0095785 prot_O95573 [extracellular] + pmet_HMR_0245_REV [cytosol] → 9-heptadecenoyl-CoA [cytosol] + AMP [cytosol] + PPi [cytosol]
   Genes: ACSL3

131. (reversible) (No3) (HMR_0245_REVNo3)
   0.0095785 prot_P33121 [extracellular] + pmet_HMR_0245_REV [cytosol] → 9-heptadecenoyl-CoA [cytosol] + AMP [cytosol] + PPi [cytosol]
   Genes: ACSL1

132. (reversible) (No4) (HMR_0245_REVNo4)
   0.0095785 prot_Q9ULC5 [extracellular] + pmet_HMR_0245_REV [cytosol] → 9-heptadecenoyl-CoA [cytosol] + AMP [cytosol] + PPi [cytosol]
   Genes: ACSL5

133. (No2) (HMR_0245No2)
   0.00023148 prot_O95573 [extracellular] + pmet_HMR_0245 [cytosol] → 9-heptadecylenic acid [cytosol] + ATP [cytosol] + CoA [cytosol]
   Genes: ACSL3

134. (No3) (HMR_0245No3)
   0.00023148 prot_P33121 [extracellular] + pmet_HMR_0245 [cytosol] → 9-heptadecylenic acid [cytosol] + ATP [cytosol] + CoA [cytosol]
   Genes: ACSL1

135. (No4) (HMR_0245No4)
   0.00023148 prot_Q9ULC5 [extracellular] + pmet_HMR_0245 [cytosol] → 9-heptadecylenic acid [cytosol] + ATP [cytosol] + CoA [cytosol]
   Genes: ACSL5

136. (arm) (arm_HMR_0249)
   AMP + PPi + stearoyl-CoA → pmet_HMR_0249  (cytosol)
   Genes: ACSL4 or ACOT2 or ACSL3 or ACSL1 or ACOT4 or ACSL5

137. (No1) (HMR_0249No1)
   0.00023148 prot_O60488 [extracellular] + pmet_HMR_0249 [cytosol] → ATP [cytosol] + CoA [cytosol] + stearate [cytosol]
   Genes: ACSL4

138. (reversible) (arm) (arm_HMR_0249_REV)
   ATP + CoA + stearate → pmet_HMR_0249_REV  (cytosol)
   Genes: ACSL4 or ACOT2 or ACSL3 or ACSL1 or ACOT4 or ACSL5

139. (reversible) (No1) (HMR_0249_REVNo1)
   0.0095785 prot_O60488 [extracellular] + pmet_HMR_0249_REV [cytosol] → AMP [cytosol] + PPi [cytosol] + stearoyl-CoA [cytosol]
   Genes: ACSL4

140. (reversible) (No2) (HMR_0249_REVNo2)
   8.4175e-07 prot_P49753 [extracellular] + pmet_HMR_0249_REV [cytosol] → AMP [cytosol] + PPi [cytosol] + stearoyl-CoA [cytosol]
   Genes: ACOT2

141. (reversible) (No3) (HMR_0249_REVNo3)
   0.0095785 prot_O95573 [extracellular] + pmet_HMR_0249_REV [cytosol] → AMP [cytosol] + PPi [cytosol] + stearoyl-CoA [cytosol]
   Genes: ACSL3

142. (reversible) (No4) (HMR_0249_REVNo4)
   0.0095785 prot_P33121 [extracellular] + pmet_HMR_0249_REV [cytosol] → AMP [cytosol] + PPi [cytosol] + stearoyl-CoA [cytosol]
   Genes: ACSL1

143. (reversible) (No5) (HMR_0249_REVNo5)
   8.4175e-07 prot_Q8N9L9 [extracellular] + pmet_HMR_0249_REV [cytosol] → AMP [cytosol] + PPi [cytosol] + stearoyl-CoA [cytosol]
   Genes: ACOT4

144. (reversible) (No6) (HMR_0249_REVNo6)
   0.0095785 prot_Q9ULC5 [extracellular] + pmet_HMR_0249_REV [cytosol] → AMP [cytosol] + PPi [cytosol] + stearoyl-CoA [cytosol]
   Genes: ACSL5

145. (No2) (HMR_0249No2)
   pmet_HMR_0249 [cytosol] + 0.01462 prot_P49753 [extracellular] → ATP [cytosol] + CoA [cytosol] + stearate [cytosol]
   Genes: ACOT2

146. (No3) (HMR_0249No3)
   0.00023148 prot_O95573 [extracellular] + pmet_HMR_0249 [cytosol] → ATP [cytosol] + CoA [cytosol] + stearate [cytosol]
   Genes: ACSL3

147. (No4) (HMR_0249No4)
   0.00023148 prot_P33121 [extracellular] + pmet_HMR_0249 [cytosol] → ATP [cytosol] + CoA [cytosol] + stearate [cytosol]
   Genes: ACSL1

148. (No5) (HMR_0249No5)
   pmet_HMR_0249 [cytosol] + 0.01462 prot_Q8N9L9 [extracellular] → ATP [cytosol] + CoA [cytosol] + stearate [cytosol]
   Genes: ACOT4

149. (No6) (HMR_0249No6)
   0.00023148 prot_Q9ULC5 [extracellular] + pmet_HMR_0249 [cytosol] → ATP [cytosol] + CoA [cytosol] + stearate [cytosol]
   Genes: ACSL5

150. (arm) (arm_HMR_0255)
   (13Z)-octadecenoic acid + ATP + CoA → pmet_HMR_0255  (cytosol)
   Genes: ACSL4 or ACSL3 or ACSL1 or ACSL5

151. (No1) (HMR_0255No1)
   0.0095785 prot_O60488 [extracellular] + pmet_HMR_0255 [cytosol] → (13Z)-octadecenoyl-CoA [cytosol] + AMP [cytosol] + PPi [cytosol]
   Genes: ACSL4

152. (arm) (arm_HMR_0271)
   (13Z)-octadecenoyl-CoA + AMP + PPi → pmet_HMR_0271  (cytosol)
   Genes: ACSL4 or ACSL3 or ACSL1 or ACSL5

153. (No1) (HMR_0271No1)
   0.00023148 prot_O60488 [extracellular] + pmet_HMR_0271 [cytosol] → (7Z)-octadecenoic acid [cytosol] + ATP [cytosol] + CoA [cytosol]
   Genes: ACSL4

154. (reversible) (arm) (arm_HMR_0271_REV)
   (7Z)-octadecenoic acid + ATP + CoA → pmet_HMR_0271_REV  (cytosol)
   Genes: ACSL4 or ACSL3 or ACSL1 or ACSL5

155. (reversible) (No1) (HMR_0271_REVNo1)
   0.0095785 prot_O60488 [extracellular] + pmet_HMR_0271_REV [cytosol] → (13Z)-octadecenoyl-CoA [cytosol] + AMP [cytosol] + PPi [cytosol]
   Genes: ACSL4

156. (reversible) (arm) (arm_HMR_0255_REV)
   (13Z)-octadecenoyl-CoA + AMP + PPi → pmet_HMR_0255_REV  (cytosol)
   Genes: ACSL4 or ACSL3 or ACSL1 or ACSL5

157. (reversible) (No1) (HMR_0255_REVNo1)
   0.00023148 prot_O60488 [extracellular] + pmet_HMR_0255_REV [cytosol] → (13Z)-octadecenoic acid [cytosol] + ATP [cytosol] + CoA [cytosol]
   Genes: ACSL4

158. (reversible) (No2) (HMR_0255_REVNo2)
   0.00023148 prot_O95573 [extracellular] + pmet_HMR_0255_REV [cytosol] → (13Z)-octadecenoic acid [cytosol] + ATP [cytosol] + CoA [cytosol]
   Genes: ACSL3

159. (reversible) (No3) (HMR_0255_REVNo3)
   0.00023148 prot_P33121 [extracellular] + pmet_HMR_0255_REV [cytosol] → (13Z)-octadecenoic acid [cytosol] + ATP [cytosol] + CoA [cytosol]
   Genes: ACSL1

160. (reversible) (No4) (HMR_0255_REVNo4)
   0.00023148 prot_Q9ULC5 [extracellular] + pmet_HMR_0255_REV [cytosol] → (13Z)-octadecenoic acid [cytosol] + ATP [cytosol] + CoA [cytosol]
   Genes: ACSL5

161. (reversible) (No2) (HMR_0271_REVNo2)
   0.0095785 prot_O95573 [extracellular] + pmet_HMR_0271_REV [cytosol] → (13Z)-octadecenoyl-CoA [cytosol] + AMP [cytosol] + PPi [cytosol]
   Genes: ACSL3

162. (reversible) (No3) (HMR_0271_REVNo3)
   0.0095785 prot_P33121 [extracellular] + pmet_HMR_0271_REV [cytosol] → (13Z)-octadecenoyl-CoA [cytosol] + AMP [cytosol] + PPi [cytosol]
   Genes: ACSL1

163. (reversible) (No4) (HMR_0271_REVNo4)
   0.0095785 prot_Q9ULC5 [extracellular] + pmet_HMR_0271_REV [cytosol] → (13Z)-octadecenoyl-CoA [cytosol] + AMP [cytosol] + PPi [cytosol]
   Genes: ACSL5

164. (No2) (HMR_0271No2)
   0.00023148 prot_O95573 [extracellular] + pmet_HMR_0271 [cytosol] → (7Z)-octadecenoic acid [cytosol] + ATP [cytosol] + CoA [cytosol]
   Genes: ACSL3

165. (No3) (HMR_0271No3)
   0.00023148 prot_P33121 [extracellular] + pmet_HMR_0271 [cytosol] → (7Z)-octadecenoic acid [cytosol] + ATP [cytosol] + CoA [cytosol]
   Genes: ACSL1

166. (No4) (HMR_0271No4)
   0.00023148 prot_Q9ULC5 [extracellular] + pmet_HMR_0271 [cytosol] → (7Z)-octadecenoic acid [cytosol] + ATP [cytosol] + CoA [cytosol]
   Genes: ACSL5

167. (No2) (HMR_0255No2)
   0.0095785 prot_O95573 [extracellular] + pmet_HMR_0255 [cytosol] → (13Z)-octadecenoyl-CoA [cytosol] + AMP [cytosol] + PPi [cytosol]
   Genes: ACSL3

168. (No3) (HMR_0255No3)
   0.0095785 prot_P33121 [extracellular] + pmet_HMR_0255 [cytosol] → (13Z)-octadecenoyl-CoA [cytosol] + AMP [cytosol] + PPi [cytosol]
   Genes: ACSL1

169. (No4) (HMR_0255No4)
   0.0095785 prot_Q9ULC5 [extracellular] + pmet_HMR_0255 [cytosol] → (13Z)-octadecenoyl-CoA [cytosol] + AMP [cytosol] + PPi [cytosol]
   Genes: ACSL5

170. (arm) (arm_HMR_0259)
   AMP + cis-vaccenoyl-CoA + PPi → pmet_HMR_0259  (cytosol)
   Genes: ACSL4 or ACSL3 or ACSL1 or ACSL5

171. (No1) (HMR_0259No1)
   0.00023148 prot_O60488 [extracellular] + pmet_HMR_0259 [cytosol] → ATP [cytosol] + cis-vaccenic acid [cytosol] + CoA [cytosol]
   Genes: ACSL4

172. (reversible) (arm) (arm_HMR_0259_REV)
   ATP + cis-vaccenic acid + CoA → pmet_HMR_0259_REV  (cytosol)
   Genes: ACSL4 or ACSL3 or ACSL1 or ACSL5

173. (reversible) (No1) (HMR_0259_REVNo1)
   0.0095785 prot_O60488 [extracellular] + pmet_HMR_0259_REV [cytosol] → AMP [cytosol] + cis-vaccenoyl-CoA [cytosol] + PPi [cytosol]
   Genes: ACSL4

174. (reversible) (No2) (HMR_0259_REVNo2)
   0.0095785 prot_O95573 [extracellular] + pmet_HMR_0259_REV [cytosol] → AMP [cytosol] + cis-vaccenoyl-CoA [cytosol] + PPi [cytosol]
   Genes: ACSL3

175. (reversible) (No3) (HMR_0259_REVNo3)
   0.0095785 prot_P33121 [extracellular] + pmet_HMR_0259_REV [cytosol] → AMP [cytosol] + cis-vaccenoyl-CoA [cytosol] + PPi [cytosol]
   Genes: ACSL1

176. (reversible) (No4) (HMR_0259_REVNo4)
   0.0095785 prot_Q9ULC5 [extracellular] + pmet_HMR_0259_REV [cytosol] → AMP [cytosol] + cis-vaccenoyl-CoA [cytosol] + PPi [cytosol]
   Genes: ACSL5

177. (No2) (HMR_0259No2)
   0.00023148 prot_O95573 [extracellular] + pmet_HMR_0259 [cytosol] → ATP [cytosol] + cis-vaccenic acid [cytosol] + CoA [cytosol]
   Genes: ACSL3

178. (No3) (HMR_0259No3)
   0.00023148 prot_P33121 [extracellular] + pmet_HMR_0259 [cytosol] → ATP [cytosol] + cis-vaccenic acid [cytosol] + CoA [cytosol]
   Genes: ACSL1

179. (No4) (HMR_0259No4)
   0.00023148 prot_Q9ULC5 [extracellular] + pmet_HMR_0259 [cytosol] → ATP [cytosol] + cis-vaccenic acid [cytosol] + CoA [cytosol]
   Genes: ACSL5

180. (arm) (arm_HMR_0267)
   (9E)-octadecenoyl-CoA + AMP + PPi → pmet_HMR_0267  (cytosol)
   Genes: ACSL4 or ACSL3 or ACSL1 or ACSL5

181. (No1) (HMR_0267No1)
   0.00023148 prot_O60488 [extracellular] + pmet_HMR_0267 [cytosol] → ATP [cytosol] + CoA [cytosol] + elaidate [cytosol]
   Genes: ACSL4

182. (reversible) (arm) (arm_HMR_0267_REV)
   ATP + CoA + elaidate → pmet_HMR_0267_REV  (cytosol)
   Genes: ACSL4 or ACSL3 or ACSL1 or ACSL5

183. (reversible) (No1) (HMR_0267_REVNo1)
   0.0095785 prot_O60488 [extracellular] + pmet_HMR_0267_REV [cytosol] → (9E)-octadecenoyl-CoA [cytosol] + AMP [cytosol] + PPi [cytosol]
   Genes: ACSL4

184. (reversible) (No2) (HMR_0267_REVNo2)
   0.0095785 prot_O95573 [extracellular] + pmet_HMR_0267_REV [cytosol] → (9E)-octadecenoyl-CoA [cytosol] + AMP [cytosol] + PPi [cytosol]
   Genes: ACSL3

185. (reversible) (No3) (HMR_0267_REVNo3)
   0.0095785 prot_P33121 [extracellular] + pmet_HMR_0267_REV [cytosol] → (9E)-octadecenoyl-CoA [cytosol] + AMP [cytosol] + PPi [cytosol]
   Genes: ACSL1

186. (reversible) (No4) (HMR_0267_REVNo4)
   0.0095785 prot_Q9ULC5 [extracellular] + pmet_HMR_0267_REV [cytosol] → (9E)-octadecenoyl-CoA [cytosol] + AMP [cytosol] + PPi [cytosol]
   Genes: ACSL5

187. (No2) (HMR_0267No2)
   0.00023148 prot_O95573 [extracellular] + pmet_HMR_0267 [cytosol] → ATP [cytosol] + CoA [cytosol] + elaidate [cytosol]
   Genes: ACSL3

188. (No3) (HMR_0267No3)
   0.00023148 prot_P33121 [extracellular] + pmet_HMR_0267 [cytosol] → ATP [cytosol] + CoA [cytosol] + elaidate [cytosol]
   Genes: ACSL1

189. (No4) (HMR_0267No4)
   0.00023148 prot_Q9ULC5 [extracellular] + pmet_HMR_0267 [cytosol] → ATP [cytosol] + CoA [cytosol] + elaidate [cytosol]
   Genes: ACSL5

190. (arm) (arm_HMR_0275)
   (6Z,9Z)-octadecadienoic acid + ATP + CoA → pmet_HMR_0275  (cytosol)
   Genes: ACSL4 or ACSL3 or ACSL1 or ACSL5

191. (No1) (HMR_0275No1)
   0.0095785 prot_O60488 [extracellular] + pmet_HMR_0275 [cytosol] → (6Z,9Z)-octadecadienoyl-CoA [cytosol] + AMP [cytosol] + PPi [cytosol]
   Genes: ACSL4

192. (reversible) (arm) (arm_HMR_0275_REV)
   (6Z,9Z)-octadecadienoyl-CoA + AMP + PPi → pmet_HMR_0275_REV  (cytosol)
   Genes: ACSL4 or ACSL3 or ACSL1 or ACSL5

193. (reversible) (No1) (HMR_0275_REVNo1)
   0.00023148 prot_O60488 [extracellular] + pmet_HMR_0275_REV [cytosol] → (6Z,9Z)-octadecadienoic acid [cytosol] + ATP [cytosol] + CoA [cytosol]
   Genes: ACSL4

194. (reversible) (No2) (HMR_0275_REVNo2)
   0.00023148 prot_O95573 [extracellular] + pmet_HMR_0275_REV [cytosol] → (6Z,9Z)-octadecadienoic acid [cytosol] + ATP [cytosol] + CoA [cytosol]
   Genes: ACSL3

195. (reversible) (No3) (HMR_0275_REVNo3)
   0.00023148 prot_P33121 [extracellular] + pmet_HMR_0275_REV [cytosol] → (6Z,9Z)-octadecadienoic acid [cytosol] + ATP [cytosol] + CoA [cytosol]
   Genes: ACSL1

196. (reversible) (No4) (HMR_0275_REVNo4)
   0.00023148 prot_Q9ULC5 [extracellular] + pmet_HMR_0275_REV [cytosol] → (6Z,9Z)-octadecadienoic acid [cytosol] + ATP [cytosol] + CoA [cytosol]
   Genes: ACSL5

197. (No2) (HMR_0275No2)
   0.0095785 prot_O95573 [extracellular] + pmet_HMR_0275 [cytosol] → (6Z,9Z)-octadecadienoyl-CoA [cytosol] + AMP [cytosol] + PPi [cytosol]
   Genes: ACSL3

198. (No3) (HMR_0275No3)
   0.0095785 prot_P33121 [extracellular] + pmet_HMR_0275 [cytosol] → (6Z,9Z)-octadecadienoyl-CoA [cytosol] + AMP [cytosol] + PPi [cytosol]
   Genes: ACSL1

199. (No4) (HMR_0275No4)
   0.0095785 prot_Q9ULC5 [extracellular] + pmet_HMR_0275 [cytosol] → (6Z,9Z)-octadecadienoyl-CoA [cytosol] + AMP [cytosol] + PPi [cytosol]
   Genes: ACSL5

200. (arm) (arm_HMR_0279)
   AMP + nonadecanoyl-CoA + PPi → pmet_HMR_0279  (cytosol)
   Genes: ACSL4 or ACSL3 or ACSL1 or ACSL5

201. (No1) (HMR_0279No1)
   0.00023148 prot_O60488 [extracellular] + pmet_HMR_0279 [cytosol] → ATP [cytosol] + CoA [cytosol] + nonadecylic acid [cytosol]
   Genes: ACSL4

202. (reversible) (arm) (arm_HMR_0279_REV)
   ATP + CoA + nonadecylic acid → pmet_HMR_0279_REV  (cytosol)
   Genes: ACSL4 or ACSL3 or ACSL1 or ACSL5